Path2Models BMID000000141123: Carbon fixation in photosynthetic organisms
Organism: Geobacillus sp. (strain C56-T3)
23 reactions and 34 genes.
The model assigns no subsystems; reactions are grouped by the KEGG pathway of their KEGG reaction, so a group may be only a fragment of its pathway. Arrows are two-way because the pipeline did not curate directions.

1. D-fructose-1,6-bisphosphate D-glyceraldehyde-3-phosphate-lyase (glycerone-phosphate-forming), EC 4.1.2.13
   D-fructofuranose 1,6-bisphosphate(4-) <=> D-glyceraldehyde 3-phosphate + glycerone phosphate  (intracellular)
   Genes: GC56T3_3371 or MetaCyc_GI2V_3489_MONOMER

2. D-glyceraldehyde-3-phosphate:NAD+ oxidoreductase (phosphorylating), EC 1.2.1.12, 1.2.1.13, 1.2.1.59
   H(+) + NADH(2-) + 3-phosphonato-D-glyceroyl phosphate(4-) <=> D-glyceraldehyde 3-phosphate + NAD(+) + phosphate  (intracellular)
   Genes: GC56T3_0766 or GC56T3_3077 or MetaCyc_GI2V_835_MONOMER or MetaCyc_GI2V_3193_MONOMER

3. D-glyceraldehyde-3-phosphate aldose-ketose-isomerase, EC 5.3.1.1
   glycerone phosphate <=> D-glyceraldehyde 3-phosphate  (intracellular)
   Genes: GC56T3_3075 or MetaCyc_GI2V_3191_MONOMER

4. Sedoheptulose-7-phosphate:D-glyceraldehyde-3-phosphate glycolaldehyde transferase, EC 2.2.1.1
   sedoheptulose 7-phosphate(2-) + D-glyceraldehyde 3-phosphate <=> D-xylulose 5-phosphate(2-) + D-ribose 5-phosphate  (intracellular)
   Genes: GC56T3_2219 or MetaCyc_GI2V_1183_MONOMER or MetaCyc_GI2V_2310_MONOMER or MetaCyc_GI2V_2605_MONOMER or MetaCyc_GI2V_2926_MONOMER or MetaCyc_GI2V_3352_MONOMER

5. D-ribose-5-phosphate aldose-ketose-isomerase, EC 5.3.1.20, 5.3.1.6
   D-ribulose 5-phosphate(2-) <=> D-ribose 5-phosphate  (intracellular)
   Genes: GC56T3_3355 or MetaCyc_GI2V_3473_MONOMER

6. D-Ribulose-5-phosphate 3-epimerase, EC 5.1.3.1
   D-xylulose 5-phosphate(2-) <=> D-ribulose 5-phosphate(2-)  (intracellular)
   Genes: GC56T3_2376 or MetaCyc_GI2V_2467_MONOMER

7. ATP:D-ribulose-5-phosphate 1-phosphotransferase, EC 2.7.1.19
   H(+) + D-ribulose 1,5-bisphosphate(4-) + ADP <=> D-ribulose 5-phosphate(2-) + ATP  (intracellular)

8. D-Fructose 6-phosphate:D-glyceraldehyde-3-phosphate glycolaldehyde transferase, EC 2.2.1.1
   D-xylulose 5-phosphate(2-) + D-erythrose 4-phosphate(2-) <=> D-glyceraldehyde 3-phosphate + beta-D-fructofuranose 6-phosphate(2-)  (intracellular)
   Genes: GC56T3_2219 or MetaCyc_GI2V_1183_MONOMER or MetaCyc_GI2V_2310_MONOMER or MetaCyc_GI2V_2605_MONOMER or MetaCyc_GI2V_2926_MONOMER or MetaCyc_GI2V_3352_MONOMER

9. D-glyceraldehyde-3-phosphate:NADP+ oxidoreductase (phosphorylating), EC 1.2.1.13, 1.2.1.59
   H(+) + 3-phosphonato-D-glyceroyl phosphate(4-) + NADPH <=> NADP(+) + D-glyceraldehyde 3-phosphate + phosphate  (intracellular)
   Genes: GC56T3_0766 or GC56T3_3077 or MetaCyc_GI2V_3193_MONOMER

10. D-Xylulose 5-phosphate D-glyceraldehyde-3-phosphate-lyase (adding phosphate; acetyl-phosphate-forming), EC 4.1.2.22, 4.1.2.9
   H2O + acetyl phosphate(2-) + D-glyceraldehyde 3-phosphate <=> D-xylulose 5-phosphate(2-) + phosphate  (intracellular)

11. (S)-malate:NADP+ oxidoreductase, EC 1.1.1.299, 1.1.1.82
   H(+) + oxaloacetate + NADPH <=> NADP(+) + (S)-malate  (intracellular)
   Genes: GC56T3_0759

12. (S)-malate:NAD+ oxidoreductase, EC 1.1.1.299, 1.1.1.37, 1.1.1.38
   H(+) + NADH(2-) + oxaloacetate <=> NAD(+) + (S)-malate  (intracellular)
   Genes: GC56T3_0759 or MetaCyc_GI2V_2235_MONOMER

13. (S)-malate:NAD+ oxidoreductase (decarboxylating), EC 1.1.1.38, 1.1.1.39, 1.1.1.40, 4.1.1.3
   NAD(+) + (S)-malate <=> NADH(2-) + CO(2) + pyruvate  (intracellular)
   Genes: GC56T3_1976 or GC56T3_2108 or MetaCyc_GI2V_2198_MONOMER

14. ATP:oxaloacetate carboxy-lyase (transphosphorylating;phosphoenolpyruvate-forming), EC 4.1.1.49
   CO(2) + ADP + phosphoenolpyruvate <=> ATP + oxaloacetate  (intracellular)
   Genes: GC56T3_0643 or MetaCyc_GI2V_712_MONOMER

15. L-Aspartate:2-oxoglutarate aminotransferase, EC 2.6.1.1
   oxaloacetate + L-glutamate <=> 2-oxoglutarate + L-aspartate(1-)  (intracellular)
   Genes: GC56T3_1329

16. L-Alanine:2-oxoglutarate aminotransferase, EC 2.6.1.2
   pyruvate + L-glutamate <=> 2-oxoglutarate + L-alanine zwitterion  (intracellular)
   Genes: GC56T3_0741 or GC56T3_3428

17. phosphate:oxaloacetate carboxy-lyase (adding phosphate;phosphoenolpyruvate-forming), EC 4.1.1.31
   H(+) + oxaloacetate + phosphate <=> CO(2) + H2O + phosphoenolpyruvate  (intracellular)
   Genes: GC56T3_0643

18. 3-phospho-D-glycerate carboxy-lyase (dimerizing; D-ribulose-1,5-bisphosphate-forming), EC 4.1.1.39
   2 H(+) + 2 3-phospho-D-glycerate <=> D-ribulose 1,5-bisphosphate(4-) + CO(2) + H2O  (intracellular)
   Genes: MetaCyc_GI2V_2693_MONOMER

19. (S)-Malate:NADP+ oxidoreductase(oxaloacetate-decarboxylating), EC 1.1.1.38, 1.1.1.39, 1.1.1.40, 4.1.1.3
   CO(2) + pyruvate + NADPH <=> NADP(+) + (S)-malate  (intracellular)
   Genes: MetaCyc_GI2V_2198_MONOMER

20. D-Fructose-1,6-bisphosphate 1-phosphohydrolase, EC 3.1.3.11
   H2O + D-fructofuranose 1,6-bisphosphate(4-) <=> beta-D-fructofuranose 6-phosphate(2-) + phosphate  (intracellular)
   Genes: GC56T3_3368 or GC56T3_0753 or MetaCyc_GI2V_3486_MONOMER

21. Sedoheptulose 1,7-bisphosphate D-glyceraldehyde-3-phosphate-lyase, EC 4.1.2.-, 4.1.2.13
   D-erythrose 4-phosphate(2-) + glycerone phosphate <=> sedoheptulose 1,7-bisphosphate(4-)  (intracellular)
   Genes: GC56T3_3371 or MetaCyc_GI2V_3489_MONOMER

22. Sedoheptulose 1,7-bisphosphate 1-phosphohydrolase, EC 3.1.3.11, 3.1.3.37
   sedoheptulose 7-phosphate(2-) + phosphate <=> sedoheptulose 1,7-bisphosphate(4-) + H2O  (intracellular)
   Genes: MetaCyc_GI2V_3486_MONOMER

23. ATP:3-phospho-D-glycerate 1-phosphotransferase, EC 2.7.2.3
   3-phosphonato-D-glyceroyl phosphate(4-) + ADP <=> 3-phospho-D-glycerate + ATP  (intracellular)
   Genes: GC56T3_3076 or MetaCyc_GI2V_3192_MONOMER